2702.424 (emmamglass/bacterialvaginosis_interactions): Exchange and demand reactions
Organism: Gardnerella vaginalis
72 reactions.

Boundary reactions, extracellular, both ways: Acetyl-ACP; UDP-N-acetylglucosamine; Quinolinate; 3-Oxalomalate; hexadecanoyl-acp; Catechol; Selenite; Farnesyldiphosphate; Tetradecenoyl-CoA; K+; Cl-; Supraene; L-ala-L-his; Dethiobiotin; 5-Methyltetrahydrofolate; Mn2+; L-alanine-D-glutamate-meso-2,6-diaminoheptanedioate-D-alanine; Oxaloacetate; Malonyl-CoA; Sulfate; Mg; Farnesylfarnesylgeraniol; TPP; dAMP; 3-Methyl-2-oxobutanoate; Ca2+; Na+; FADH2; tetracosanoate; Celloheptaose; Citrate; L-met-L-ala; L-ala-L-leu; Tetrathionate; L-Malate; L-Prolinylglycine; 3MOP; L-ala-L-gln; Selenocysteine; Ala-Ala; fructoselysine; Co3+; Sphinganine 1-phosphate; fe3; H+; methymenaquinol 7; H2O; Sulfite; L-Alanine; L-Arginine; L-Asparagine; L-Aspartate; L-Cysteine; L-Glutamine; L-Glutamate; Glycine; L-Histidine; L-Isoleucine; L-Leucine; L-Lysine; L-Methionine; L-Phenylalanine; L-Proline; L-Serine; L-Threonine; L-Tryptophan; L-Tyrosine; L-Valine; D-Glucose; Co2+; Fe2+.

Boundary reactions, cytosol, leaves the system: Biomass.